One subsystem of KBase model GCF_000739475.1, a genome-scale metabolic model of Borreliella valaisiana Tom4006: 5 reactions and 4 genes.
The model file names no subsystems; reactions are grouped by the subsystem or pathway that their identifiers have in BiGG, VMH, KEGG or MetaCyc, so a group may be only a fragment of its pathway.

- H2O + 5-Methylthioadenosine ⇌ Adenine + 5-Methylthio-D-ribose in the cytosol. Methylthioadenosine methylthioribohydrolase (EC 3.2.2.16, 3.2.2.9), encoded by P613_RS04250 and P613_RS01830 and P613_RS02920. KEGG R01401.
- H2O + S-Adenosyl-homocysteine ⇌ Adenine + S-Ribosylhomocysteine in the cytosol. S-Adenosyl-L-homocysteine homocysteinylribohydrolase (EC 3.2.2.9), encoded by P613_RS04250 and P613_RS01830 and P613_RS02920. KEGG R00194.
- NH3 + Pyruvate + H+ + H2S → H2O + L-Cysteine in the cytosol. L-Cysteine hydrogen-sulfide-lyase (deaminating; pyruvate-forming) (EC 4.1.99.1, 4.4.1.1, 4.4.1.28), no gene assigned. KEGG R00782.
- Homocysteine + 5-Methyltetrahydrofolate → L-Methionine + Tetrahydrofolate in the cytosol. 5-Methyltetrahydrofolate:L-homocysteine S-methyltransferase (EC 2.1.1.13), no gene assigned. KEGG R00946.
- H2O + ATP + L-Methionine → Phosphate + PPi + S-Adenosyl-L-methionine + H+ in the cytosol. ATP:L-methionine S-adenosyltransferase (EC 2.5.1.6), encoded by P613_RS01835. KEGG R00177.

Subsystem: Cysteine and methionine metabolism